Exchange and demand reactions in Limosilactobacillus reuteri MM4-1A
Subsystem of iHL622_2 (Lactobacillus_reuteri_MM41A_GEM), a genome-scale metabolic model of Limosilactobacillus reuteri MM4-1A. It holds 103 reactions.

Boundary reactions, extracellular space, leaves the system: Propane-1,3-diol; 2 hydroxy 3 methyl pentanoate; L 2 hydroxyisocaproate; 3-Hydroxypropanoate; 4-Aminobutanoate; Acetate; Acetaldehyde; N Acetyl D galactosamine; R Acetoin; 2-Oxoglutarate; D-Alanine; L-Arabinose; Cellobiose; Methanethiol; Choline; CO2; Cu2+; Dihydroxyacetone; Diacetyl; Deoxyribose; Ethanol; Folate; Formate; D-Fructose; D-Galactose; Glycolaldehyde; D Gluconate; Glycine betaine; Glycerol 3-phosphate; Glycerol; Hydrogen sulfide; Histamine; Hypoxanthine; Inosine; L-Lactate; Lactose; L-Malate; Maltose; D-Mannose; Melibiose; D-Methionine; D-Mannitol; NMN; L Ornithine; Phenylacetaldehyde; Phenylethyl alcohol; Diphosphate; 1-Propanol; Putrescine; Pyruvate; D-Ribose; D-Sorbitol; D-Serine; Succinate; Sucrose; Trehalose.

Boundary reactions, cytosol, leaves the system: (S)-2-Aceto-2-hydroxybutanoate.

Boundary reactions, extracellular space, both ways: 4-Aminobenzoate; Adenine; L-Alanine; L-Arginine; L-Asparagine; L-Aspartate; Biotin; Co2+; L-Cysteine; Fe2+; D-Glucose; L-Glutamine; L-Glutamate; Glycine; Guanine; H2O; H+; L-Histidine; L-Isoleucine; L-Leucine; L-Lysine; L-Methionine; Mn2+; Nicotinate; Ammonia; Ammonium; octadecynoate (n-C18:3); Octadecadienoate; Orotate; L-Phenylalanine; Phosphate; (R)-Pantothenate; L-Proline; Pyridoxamine; Riboflavin; L-Serine; Sulfate; Thiamin; L-Threonine; Thymidine; L-Tryptophan; L-Tyrosine; Uracil; L-Valine; Xanthine.

Boundary reactions, extracellular space, closed by default: R R 2 3 Butanediol.